One subsystem of Mada106 (Talon-Jost/SynCom), a genome-scale metabolic model of an organism or community that the file does not name: 4 reactions and 1 gene.

1. 1D-myo-inositol-3-phosphate lyase (isomerizing), EC 5.5.1.4
   D-glucose-6-phosphate <=> Inositol 3-phosphate  (cytosol)
   Genes: gnl_DSMZ_unitig_0_quiver_consensus_3224815_3225918
   KEGG R07324; MetaNetX MNXR101575

2. 1D-myo-inositol-3-phosphate lyase (isomerizing), EC 5.5.1.4
   6-O-phosphonato-alpha-D-glucopyranose <=> Inositol 3-phosphate  (cytosol)
   Genes: gnl_DSMZ_unitig_0_quiver_consensus_3224815_3225918

3. 1D-myo-inositol-3-phosphate lyase (isomerizing), EC 5.5.1.4
   beta-D-Glucose 6-phosphate <=> Inositol 3-phosphate  (cytosol)
   Genes: gnl_DSMZ_unitig_0_quiver_consensus_3224815_3225918

4. myo-Inositol Synthesis, EC 5.5.1.4
   H2O + D-glucose-6-phosphate => Phosphate + L-Inositol  (cytosol)
   Genes: gnl_DSMZ_unitig_0_quiver_consensus_3224815_3225918

Subsystem: di-myo-inositol phosphate biosynthesis